One subsystem of Lactobacillus aviarius subsp. aviarius DSM 20655 (Tjmoutinho/Lactobacillus), a genome-scale metabolic model of Ligilactobacillus aviarius subsp. aviarius DSM 20655: 8 reactions and 6 genes.
The model file names no subsystems; reactions are grouped by the subsystem or pathway that their identifiers have in BiGG, VMH, KEGG or MetaCyc, so a group may be only a fragment of its pathway.

reaction | equation | compartment | EC | gene rule | PMID
sn-Glycero-3-phosphocholine glycerophosphohydrolase | H2O + Glycerophosphocholine -> H+ + Glycerol-3-phosphate + Choline | cytosol | 3.1.4.2, 3.1.4.46 | 1423821_._4_._peg_._1072 | -
sn-Glycerol-3-phosphate:NADP+ 2-oxidoreductase | NADP + Glycerol-3-phosphate <-> NADPH + H+ + Glycerone-phosphate | cytosol | 1.1.1.94 | 1423821_._4_._peg_._1269 or 1423821_._4_._peg_._1269 | -
sn-Glycerol-3-phosphate:NAD+ 2-oxidoreductase | NAD + Glycerol-3-phosphate <-> NADH + H+ + Glycerone-phosphate | cytosol | 1.1.1.8, 1.1.1.94 | 1423821_._4_._peg_._1269 or 1423821_._4_._peg_._1269 | -
sn-Glycero-3-phosphoethanolamine glycerophosphohydrolase | H2O + Glycerophosphoethanolamine <-> H+ + Glycerol-3-phosphate + Aminoethanol | cytosol | 3.1.4.2, 3.1.4.46 | 1423821_._4_._peg_._1072 | -
CTP:sn-glycerol-3-phosphate cytidylyltransferase | CTP + Glycerol-3-phosphate <-> PPi + CDPglycerol | cytosol | 2.7.7.39 | 1423821_._4_._peg_._480 | -
ethanolamine ammonia-lyase (acetaldehyde-forming) | Aminoethanol <-> NH3 + Acetaldehyde | cytosol | 4.3.1.7 | 1423821_._4_._peg_._999 | -
ATP:choline phosphotransferase | ATP + Choline <-> ADP + H+ + Phosphocholine | cytosol | 2.7.1.32 | 1423821_._4_._peg_._1302 | -
CTP:ethanolamine-phosphate cytidylyltransferase | CTP + Phosphoethanolamine <-> PPi + CDPethanolamine | cytosol | 2.7.7.14 | 1423821_._4_._peg_._317 | -

Genes: 1423821_._4_._peg_._999, 1423821_._4_._peg_._1269, 1423821_._4_._peg_._1072, 1423821_._4_._peg_._317, 1423821_._4_._peg_._1302, 1423821_._4_._peg_._480

Subsystem: Glycerophospholipid metabolism